starch degradation V in an organism or community that the file does not name
Subsystem of 374_genome (pavan-kumar-s/community_modelling), a genome-scale metabolic model of an organism or community that the file does not name. It holds 12 reactions and 5 genes.

- Ribose 1-phosphate ⇌ ribose-5-phosphate in the cytosol. D-Ribose 1,5-phosphomutase (EC 5.4.2.2, 2.7.5.1), encoded by NODE_4_154844_153360. MetaNetX MNXR106810.
- alpha-D-Hexose 1-phosphate ⇌ alpha-D-Hexose 6-phosphate in the cytosol. alpha-D-Hexose 1-phosphate 1,6-phosphomutase (EC 5.4.2.2, 2.7.5.1), encoded by NODE_4_154844_153360. KEGG R03319; MetaNetX MNXR108091.
- Phosphate + Starch → Glucose-1-phosphate + Amylose in the cytosol. 1,4-alpha-D-Glucan:orthophosphate alpha-D-glucosyltransferase (EC 2.4.1.1), encoded by NODE_1_932503_934854 or NODE_1_18666_16471.
- Glucose-1-phosphate ⇌ D-glucose-6-phosphate in the cytosol. alpha-D-Glucose 1-phosphate 1,6-phosphomutase (EC 5.4.2.2, 2.7.5.1), encoded by NODE_4_154844_153360. KEGG R08639; MetaNetX MNXR102548.
- Phosphate + branching glycogen ⇌ Glucose-1-phosphate + glycogen(n-1)branch in the cytosol. glycogen phosphorylase (EC 2.4.1.1), encoded by NODE_1_932503_934854 or NODE_1_18666_16471.
- Glucose-1-phosphate ⇌ beta-D-Glucose 6-phosphate in the cytosol. alpha-D-glucose 1,6-phosphomutase (EC 5.4.2.2, 2.7.5.1), encoded by NODE_4_154844_153360.
- Maltose + Amylotriose ⇌ D-Glucose + Maltotetraose in the cytosol. Amylomaltase (maltotriose) (EC 2.4.1.25, 2.4.1.3), encoded by NODE_1_20369_18897 or NODE_1_941811_943067. MetaNetX MNXR95800.
- Maltose + Maltotetraose ⇌ D-Glucose + Maltopentaose in the cytosol. Amylomaltase (maltotetraose) (EC 2.4.1.25, 2.4.1.3), encoded by NODE_1_20369_18897 or NODE_1_941811_943067. MetaNetX MNXR95801.
- Maltose + Maltopentaose ⇌ D-Glucose + Maltohexaose in the cytosol. Amylomaltase (maltopentaose) (EC 2.4.1.25, 2.4.1.3), encoded by NODE_1_20369_18897 or NODE_1_941811_943067. MetaNetX MNXR95802.
- Maltose + Maltohexaose ⇌ D-Glucose + Maltoheptaose in the cytosol. Amylomaltase (maltohexaose) (EC 2.4.1.25, 2.4.1.3), encoded by NODE_1_20369_18897 or NODE_1_941811_943067. MetaNetX MNXR95803.
- Ribose 1-phosphate ⇌ alpha-D-Ribose 5-phosphate in the cytosol. D-Ribose 1,5-phosphomutase (EC 5.4.2.2, 2.7.5.1), encoded by NODE_4_154844_153360.
- Phosphate + Dextrin → Glucose-1-phosphate + Amylose in the cytosol. R06185 (EC 2.4.1.1), encoded by NODE_1_932503_934854 or NODE_1_18666_16471.

Genes: NODE_4_154844_153360, NODE_1_932503_934854, NODE_1_18666_16471, NODE_1_20369_18897, NODE_1_941811_943067